879307.3 (emmamglass/Gardnerella_Pangenome): Galactose metabolism
Organism: Gardnerella vaginalis 315-A
7 reactions and 18 genes.
The model file names no subsystems; reactions are grouped by the subsystem or pathway that their identifiers have in BiGG, VMH, KEGG or MetaCyc, so a group may be only a fragment of its pathway.
Identifiers like aft:BBF96_01660 are KEGG genes, often of other species, which seem to stand in for this genome's matching genes.

1. Sucrose Alpha-Glucohydrolase (rxn33488_c), EC 3.2.1.10, 3.2.1.20, 3.2.1.26
   Sucrose + H2O <-> D-Fructose + ALPHA-D-GLUCOSE  (cytosol)
   Genes: aft:BBF96_01660 or bfr:BF1397 or gvg:HMPREF0421_20204 or ane:AN27039_2097

2. Lactose galactohydrolase (rxn35560_c), EC 3.2.1.108
   beta-Lactose + H2O <-> beta D-Galactose + ALPHA-D-GLUCOSE  (cytosol)
   Genes: alus:STSP2_02529 or gvg:HMPREF0421_21247 or tit:Thit_0052 or gvh:HMPREF9231_1385 or bbp:BBPR_0482 or gvg:HMPREF0421_21246

3. Galactan Galactohydrolase (rxn07043_c), EC 3.2.1.145, 3.2.1.23
   H2O -> beta D-Galactose  (cytosol)
   Genes: alus:STSP2_02529 or tit:Thit_0052 or gvh:HMPREF9231_1385 or bbp:BBPR_0482 or arh:AHiyo8_44430

4. 4-epimerase (rxn38829_c), EC 5.1.3.2
   UDP-glucose <-> UDP-galactose  (cytosol)
   Genes: gvh:HMPREF9231_0364 or con:TQ29_09885

5. UDP-D-galactopyranose furanomutase (rxn00358_c), EC 5.4.99.9
   UDP-galactose <-> UDP-D-galacto-1,4-furanose  (cytosol)
   Genes: lacy:A4V08_23345 or gvg:HMPREF0421_20414

6. UDPglucose:alpha-D-galactose-1-phosphate uridylyltransferase (rxn00701_c), EC 2.7.7.12
   D-Galactose 1-phosphate + UDP-glucose <-> UDP-galactose + Glucose-1-phosphate  (cytosol)
   Genes: gvg:HMPREF0421_21183 or gvg:HMPREF0421_21097

7. ATP:D-galactose 1-phosphotransferase (rxn34770_c), EC 2.7.1.6
   ATP + Galactose <-> ADP + H+ + D-Galactose 1-phosphate  (cytosol)
   Genes: gvg:HMPREF0421_21182